Cutin, suberine and wax biosynthesis in Selaginella moellendorffii
Subsystem of Selaginella_moellendorffii_SEED_model (dengxiao01/model_contorl), a genome-scale metabolic model of Selaginella moellendorffii. It holds 6 reactions.
The model file names no subsystems; reactions are grouped by the subsystem or pathway that their identifiers have in BiGG, VMH, KEGG or MetaCyc, so a group may be only a fragment of its pathway.

- NADPH + O2 + H+ + Palmitate -> H2O + NADP + 16-Hydroxypalmitate in the cytosol_0. Hexadecanoic acid:fatty acid omega-hydroxylase (EC 1.14.-.-, 1.14.13.-), encoded by unknown gene.
- NADPH + O2 + H+ + Palmitate -> H2O + NADP + 16-Hydroxypalmitate in the endoplasmic_Reticulum_0. Hexadecanoic acid:fatty acid omega-hydroxylase (EC 1.14.-.-, 1.14.13.-), encoded by unknown gene.
- NADPH + O2 + H+ + 8-(3-octyloxiran-2-yl)octanoate -> H2O + NADP + 18,9(10)-HEpSTA(1-) in the cytosol_0. cis 9 10 epoxystearate NADPH oxygen oxidoreductase 18 hydroxylating (EC 1.14.-.-, 1.14.13.-), encoded by unknown gene.
- NADPH + O2 + H+ + 8-(3-octyloxiran-2-yl)octanoate -> H2O + NADP + 18,9(10)-HEpSTA(1-) in the endoplasmic_Reticulum_0. cis 9 10 epoxystearate NADPH oxygen oxidoreductase 18 hydroxylating r0 (EC 1.14.-.-, 1.14.13.-), encoded by unknown gene.
- NADPH + O2 + H+ + 9,10-Dihydroxystearic acid -> H2O + NADP + 9,10,18-Trihydroxystearate in the cytosol_0. 9,10-dihydroxystearate,NADPH:oxygen oxidoreductase (18-hydroxylating) (EC 1.14.-.-, 1.14.13.-), encoded by unknown gene.
- NADPH + O2 + H+ + 9,10-Dihydroxystearic acid -> H2O + NADP + 9,10,18-Trihydroxystearate in the endoplasmic_Reticulum_0. 9,10-dihydroxystearate,NADPH:oxygen oxidoreductase (18-hydroxylating) (EC 1.14.-.-, 1.14.13.-), encoded by unknown gene.